One subsystem of Model Exported from COBRA Toolbox (emilpaulitz/PCM), a genome-scale metabolic model of an organism or community that the file does not name: 6 reactions and 2 genes.

reaction | equation | compartment | EC | gene rule | PMID
L-aspartate:oxygen oxidoreductase | O2, oxygen + Aspartate + 1.56284 prot_G01210 → Hydrogen peroxide + iminoaspartate | chloroplast | 1.4.3.16 | ATN13_5G22570 | -
Quinolinate synthase | glycerone phosphate + iminoaspartate + 22.9153 prot_G01343 → 2 H2O, water + Orthophosphate + H+, proton + quinolinate | chloroplast | 2.5.1.72 | ATN13_5G49500 | -
deamido-NAD+:L-glutamine amido-ligase (AMP-forming) | H2O, water + Adenosine 5-triphosphate + Glutamine + Deamino-NAD+ + 0.447201 prot_standard → Adenosine 5-monophosphate + Diphosphate, Pyrophosphate + Glutamate + H+, proton + NAD+ | chloroplast | 6.3.5.1 | - | -
quinolinic acid phosphoribosyltransferase | 2 H+, proton + quinolinate + 5-Phosphoribosyl 1-pyrophosphate + 0.447201 prot_standard → Diphosphate, Pyrophosphate + CO2, carbon dioxide + Nicotinic acid ribonucleotide | chloroplast | 2.4.2.19 | - | -
ATP:nicotinamide-nucleotide adenylyltransferase | Adenosine 5-triphosphate + H+, proton + Nicotinic acid ribonucleotide + 0.447201 prot_standard → Diphosphate, Pyrophosphate + Deamino-NAD+ | chloroplast | 2.7.7.1, 2.7.7.18 | - | -
deamido-NAD+:ammonia ligase (AMP-forming) | Adenosine 5-triphosphate + Deamino-NAD+ + Ammonia + 0.447201 prot_standard → Adenosine 5-monophosphate + Diphosphate, Pyrophosphate + H+, proton + NAD+ | chloroplast | 6.3.1.5, 6.3.5.1 | - | -

Genes: ATN13_5G49500, ATN13_5G22570

Subsystem: MetaCyc:NAD de novo biosynthesis I